One subsystem of AGORA2 Helicobacter pylori Sat464, a genome-scale metabolic model of Helicobacter pylori Sat464, version 2.01: 5 reactions and 4 genes.
Reactions are grouped by the subsystem they have in other AGORA2 strains.

1. GTP:alpha-D-glucose-1-phosphate guanylyltransferase
   D-Glucose 1-phosphate + GTP + H+ -> GDP-glucose + Diphosphate  (cytoplasm)
   Genes: HPSAT_RS01105

2. CDP-3,6-dideoxy-D-glucose 2-epimerase
   CDP-3,6-dideoxy-D-glucose <-> CDP-3,6-dideoxy-D-mannose  (cytoplasm)
   Genes: HPSAT_RS02485 or WP_041199324.1

3. Glucose-1-Phosphate Thymidylyltransferase, EC 2.7.7.24
   dTTP + D-Glucose 1-phosphate + H+ -> dTDP-glucose(2-) + Diphosphate  (cytoplasm)
   MetaNetX MNXR69063

4. DTDPglucose 4, 6-Dehydratase, EC 4.2.1.46
   dTDP-glucose(2-) -> dTDP-4-dehydro-6-deoxy-alpha-D-glucose(2-) + H2O  (cytoplasm)
   MetaNetX MNXR5009

5. UDP-4-amino-4-deoxy-L-arabinose--oxoglutarate aminotransferase
   L-glutamate + UDP-4-ketopentose <-> 2-Oxoglutarate + UDP-4-amino-4-deoxy-L-arabinose  (cytoplasm)
   Genes: WP_000657247.1

Genes: HPSAT_RS01105, HPSAT_RS02485, WP_041199324.1, WP_000657247.1

Subsystem: Nucleotide sugar metabolism